One subsystem of 888817.3 (emmamglass/ProbioticsAndWomensHealth), a genome-scale metabolic model of Streptococcus sanguinis SK405: 7 reactions and 6 genes.
The model file names no subsystems; reactions are grouped by the subsystem or pathway that their identifiers have in BiGG, VMH, KEGG or MetaCyc, so a group may be only a fragment of its pathway.
The model names genes by KEGG entries, such as ssa:SSA_0703. These are probably homologs, not this organism's own genes.

1. Citrate Synthase, EC 2.3.3.1, 2.3.3.16, 2.3.3.3
   H2O + Acetyl-CoA + Oxaloacetate => Citrate + CoA + H+  (cytosol)
   Genes: ssa:SSA_0703

2. Aconitate Hydratase, EC 4.2.1.3, 4.2.1.4
   Citrate <=> H2O + cis-Aconitate  (cytosol)
   Genes: ssa:SSA_0702

3. Aconitate Hydratase, Cytoplasmic, Putative / Citrate Hydro-Lyase/Aconitase, Putative, EC 4.2.1.3
   cis-Aconitate + H2O <=> Isocitrate  (cytosol)
   Genes: ssa:SSA_0702

4. Isocitrate:Nadp+ Oxidoreductase, EC 1.1.1.42
   Isocitrate + NADP <=> NADPH + H+ + Oxalosuccinate  (cytosol)
   Genes: sgo:SGO_1611

5. IDH (ambiguous), EC 1.1.1.42, 4.1.1.-
   Oxalosuccinate + H+ => CO2 + 2-Oxoglutarate  (cytosol)
   Genes: sgo:SGO_1611

6. Complex_II, EC 1.3.5.1
   Succinate + Q <=> QH2 + Fumarate  (cytosol)
   Genes: kpm:KPHS_24560 or lpd:AYR62_15150

7. Fumarate Hydratase, EC 4.2.1.2
   L-Malate <=> H2O + Fumarate  (cytosol)
   Genes: ccv:CCV52592_0433

Subsystem: Citrate cycle (TCA cycle)